Cardiolipin Biosynthesis CL(i-13:0/18:2(9Z,11Z)/18:2(9Z,11Z)/a-15:0)[rac] (SMP0353697)

Organism: Homo sapiens
Category: Metabolite Pathway / Metabolic

Description
Cardiolipin (CL) is an important component of the inner mitochondrial membrane where it constitutes about 20% of the total lipid composition. It is essential for the optimal function of numerous enzymes that are involved in mitochondrial energy metabolism (Wikipedia). Cardiolipin biosynthesis occurs mainly in the mitochondria, but there also exists an alternative synthesis route for CDP-diacylglycerol that takes place in the endoplasmic reticulum. This second route may supplement this pathway. All membrane-localized enzymes are coloured dark green in the image. First, dihydroxyacetone phosphate (or glycerone phosphate) from glycolysis is used by the cytosolic enzyme glycerol-3-phosphate dehydrogenase [NAD(+)] to synthesize sn-glycerol 3-phosphate. Second, the mitochondrial outer membrane enzyme glycerol-3-phosphate acyltransferase esterifies an acyl-group to the sn-1 position of sn-glycerol 3-phosphate to form 1-acyl-sn-glycerol 3-phosphate (lysophosphatidic acid or LPA). Third, the enzyme 1-acyl-sn-glycerol-3-phosphate acyltransferase converts LPA into phosphatidic acid (PA or 1,2-diacyl-sn-glycerol 3-phosphate) by esterifying an acyl-group to the sn-2 position of the glycerol backbone. PA is then transferred to the inner mitochondrial membrane to continue cardiolipin synthesis. Fourth, magnesium-dependent phosphatidate cytidylyltransferase catalyzes the conversion of PA into CDP-diacylglycerol. Fifth, CDP-diacylglycerol--glycerol-3-phosphate 3-phosphatidyltransferase synthesizes phosphatidylglycerophosphate (PGP). Sixth, phosphatidylglycerophosphatase and protein-tyrosine phosphatase dephosphorylates PGP to form phosphatidylglycerol (PG). Last, cardiolipin synthase catalyzes the synthesis of cardiolipin by transferring a phosphatidyl group from a second CDP-diacylglycerol to PG. It requires a divalent metal cation cofactor.

Reactions among these elements
1. Dihydroxyacetone phosphate + NADH => Glycerol 3-phosphate + NAD; catalysed by Glycerol-3-phosphate dehydrogenase [NAD(+)], cytoplasmic (GPD1)
2. Isotridecanoyl-CoA + Glycerol 3-phosphate => Coenzyme A + LysoPA(i-13:0/0:0); catalysed by Glycerol-3-phosphate acyltransferase (GPAM)
3. LysoPA(i-13:0/0:0) + (9Z,11Z)-Octadecadienoyl-CoA => PA(i-13:0/18:2(9Z,11Z)) + Coenzyme A; catalysed by 1-Acyl-sn-glycerol-3-phosphate acyltransferase epsilon (AGPAT5)
4. Cytidine triphosphate + PA(i-13:0/18:2(9Z,11Z)) => Pyrophosphate + CDP-DG(i-13:0/18:2(9Z,11Z)); catalysed by Phosphatidate cytidylyltransferase 2 (CDS2)
5. CDP-DG(i-13:0/18:2(9Z,11Z)) + Glycerol 3-phosphate => PGP(i-13:0/18:2(9Z,11Z)) + Cytidine monophosphate; catalysed by CDP-diacylglycerol--glycerol-3-phosphate 3-phosphatidyltransferase, mitochondrial (PGS1)

Proteins
Glycerol-3-phosphate dehydrogenase [NAD(+)], cytoplasmic (GPD1, P21695); 1-Acyl-sn-glycerol-3-phosphate acyltransferase epsilon (AGPAT5, Q9NUQ2); Phosphatidate cytidylyltransferase 2 (CDS2, O95674); CDP-diacylglycerol--glycerol-3-phosphate 3-phosphatidyltransferase, mitochondrial (PGS1, Q32NB8); Phosphatidylglycerophosphatase and protein-tyrosine phosphatase 1 (PTPMT1, Q8WUK0); Cardiolipin synthase (CRLS1, Q9UJA2); Glycerol-3-phosphate acyltransferase

Genes in the diagram
GPAM

Metabolites
(9Z,11Z)-Octadecadienoyl-CoA; CDP-DG(18:2(9Z,11Z)/a-15:0); CDP-DG(i-13:0/18:2(9Z,11Z)); Coenzyme A; Cytidine monophosphate; Cytidine triphosphate; Dihydroxyacetone phosphate; Glycerol 3-phosphate; Hydrogen Ion; Isotridecanoyl-CoA; LysoPA(i-13:0/0:0); NAD; NADH; PA(i-13:0/18:2(9Z,11Z)); PG(16:0/16:0); PGP(i-13:0/18:2(9Z,11Z)); Phosphate; Pyrophosphate; Water

References
PMID 16678169, PMID 21173190, PMID 22409430, PMID 18238778, PMID 16460752, PMID 24549054, PMID 7772607, PMID 14702039, PMID 17974005